AGORA2 Staphylococcus aureus M0978: Terpenoid backbone biosynthesis
Organism: Staphylococcus aureus M0978
8 reactions and 5 genes.

1. 1-deoxy-D-xylulose 5-phosphate synthase, EC 4.1.3.37
   Glyceraldehyde 3-phosphate + H+ + Pyruvate -> CO2 + 1-deoxy-D-xylulose 5-phosphate  (cytosol)

2. geranylgeranyltranstransferase, EC 2.5.1.81
   2-trans,6-trans,10-trans-geranylgeranyl diphosphate(3-) + Isopentenyl diphosphate -> all-trans-Pentaprenyl diphosphate + Diphosphate  (cytosol)
   Genes: WUO_RS09185 or WUO_RS09195

3. trans-pentaprenyltranstransferase, EC 2.5.1.90
   Isopentenyl diphosphate + all-trans-Pentaprenyl diphosphate -> all-trans-Hexaprenyl diphosphate + Diphosphate  (cytosol)
   Genes: WUO_RS09185 or WUO_RS09195

4. trans-hexaprenyltranstransferase, EC 2.5.1.30
   all-trans-Hexaprenyl diphosphate + Isopentenyl diphosphate -> all-trans-Heptaprenyl diphosphate + Diphosphate  (cytosol)
   Genes: WUO_RS09195 and WUO_RS09185

5. all-trans-Heptaprenyltransferase, EC 2.5.1.90
   all-trans-Heptaprenyl diphosphate + Isopentenyl diphosphate -> all-trans-Octaprenyl diphosphate + Diphosphate  (cytosol)

6. 2-C-methyl-D-erythritol 4-phosphate cytidylyltransferase, EC 2.7.7.60
   2-C-methyl-D-erythritol 4-phosphate + CTP + H+ -> 4-(cytidine 5-diphospho)-2-C-methyl-D-erythritol + Diphosphate  (cytosol)
   Genes: WUO_RS16625 or WUO_RS16645

7. 4-(cytidine 5-diphospho)-2-C-methyl-D-erythritol kinase, EC 2.7.1.148
   4-(cytidine 5-diphospho)-2-C-methyl-D-erythritol + ATP -> 2-phospho-4-(cytidine 5-diphospho)-2-C-methyl-D-erythritol + ADP + H+  (cytosol)
   Genes: WUO_RS04150

8. prenyl transferase, EC 2.5.1.30
   Farnesyl diphosphate + 4 Isopentenyl diphosphate -> all-trans-Heptaprenyl diphosphate + 4 Diphosphate  (cytosol)